One subsystem of bin3.fa_assembly.RAST.mdl (vicru93/Community-scale-metabolic-modelling-in-AD), a genome-scale metabolic model of an organism or community that the file does not name: 3 reactions and 4 genes.
The model file names no subsystems; reactions are grouped by the subsystem or pathway that their identifiers have in BiGG, VMH, KEGG or MetaCyc, so a group may be only a fragment of its pathway.

reaction | equation | compartment | EC | gene rule | PMID
NADH dehydrogenase (menaquinone-8 & 0 protons) | NADH + H+ + Menaquinone 8 → NAD + Menaquinol 8 | cytosol | 1.6.5.3 | bin3.fa_assembly.RAST.CDS.3103 and bin3.fa_assembly.RAST.CDS.3103_mRNA | -
quinone reductase | NADH + H+ + 2-Demethylmenaquinone 8 → NAD + 2-Demethylmenaquinol 8 | cytosol | 1.6.5.3, 1.6.5.2 | bin3.fa_assembly.RAST.CDS.3103 and bin3.fa_assembly.RAST.CDS.3103_mRNA | -
polyphosphate kinase | ATP + PPi + H+ ⇌ ADP + Triphosphate | cytosol | 2.7.4.1 | bin3.fa_assembly.RAST.CDS.1610 and bin3.fa_assembly.RAST.CDS.1610_mRNA | -

Subsystem: Oxidative Phosphorylation